inosine 5'-phosphate degradation in an organism or community that the file does not name
Subsystem of BH (cumbof/muODE), a genome-scale metabolic model of an organism or community that the file does not name. It holds 13 reactions and 2 genes.

1. IMP:NAD+ oxidoreductase, EC 1.1.1.205
   H2O + NAD + IMP <-> H+ + NADH + XMP  (cytosol)
   Genes: CP136423_1_2411
   KEGG R01130; MetaNetX MNXR100830

2. Adenosine:phosphate alpha-D-ribosyltransferase, EC 2.4.2.1
   Phosphate + Adenosine <-> Adenine + Ribose 1-phosphate  (cytosol)
   Genes: CP136423_1_2653
   KEGG R01561; MetaNetX MNXR103343

3. Deoxyadenosine:orthophosphate ribosyltransferase, EC 2.4.2.1
   Phosphate + Deoxyadenosine <-> Adenine + deoxyribose-1-phosphate  (cytosol)
   Genes: CP136423_1_2653
   KEGG R02557; MetaNetX MNXR103344

4. Deoxyguanosine:orthophosphate ribosyltransferase, EC 2.4.2.1
   Phosphate + Deoxyguanosine <-> Guanine + deoxyribose-1-phosphate  (cytosol)
   Genes: CP136423_1_2653
   KEGG R01969; MetaNetX MNXR103346

5. guanosine:phosphate alpha-D-ribosyltransferase, EC 2.4.2.1
   Phosphate + Guanosine <-> Ribose 1-phosphate + Guanine  (cytosol)
   Genes: CP136423_1_2653
   KEGG R02147; MetaNetX MNXR103345

6. inosine:phosphate alpha-D-ribosyltransferase, EC 2.4.2.1
   Phosphate + Inosine <-> Ribose 1-phosphate + HYXN  (cytosol)
   Genes: CP136423_1_2653
   KEGG R01863; MetaNetX MNXR103347

7. Deoxyinosine:orthophosphate ribosyltransferase, EC 2.4.2.1
   Phosphate + Deoxyinosine <-> HYXN + deoxyribose-1-phosphate  (cytosol)
   Genes: CP136423_1_2653
   KEGG R02748; MetaNetX MNXR103348

8. deoxyuridine:orthophosphate 2-deoxy-D-ribosyltransferase, EC 2.4.2.3, 2.4.2.2
   Phosphate + Deoxyuridine <-> Uracil + deoxyribose-1-phosphate  (cytosol)
   Genes: CP136423_1_2653
   KEGG R02484; MetaNetX MNXR97818

9. purine-nucleoside:phosphate ribosyltransferase, EC 2.4.2.1
   Phosphate + Nebularine <-> Ribose 1-phosphate + Purine  (cytosol)
   Genes: CP136423_1_2653
   KEGG R08368; MetaNetX MNXR103350

10. N-Ribosylnicotinamide:orthophosphate ribosyltransferase, EC 2.4.2.1
   Phosphate + N-Ribosylnicotinamide -> H+ + Ribose 1-phosphate + Nicotinamide  (cytosol)
   Genes: CP136423_1_2653
   KEGG R02294; MetaNetX MNXR103048

11. Nicotinate D-ribonucleoside:orthophosphate ribosyltransferase, EC 2.4.2.1
   Phosphate + Nicotinate D-ribonucleoside -> H+ + Ribose 1-phosphate + Niacin  (cytosol)
   Genes: CP136423_1_2653
   KEGG R02295; MetaNetX MNXR102011

12. Xanthosine:orthophosphate ribosyltransferase, EC 2.4.2.1
   Phosphate + Xanthosine -> Ribose 1-phosphate + XAN  (cytosol)
   Genes: CP136423_1_2653
   KEGG R02297; MetaNetX MNXR103349

13. 6-thioinosine 5'-monophosphate:NAD+ oxidoreductase, EC 1.1.1.205
   H2O + NAD + 6-Thioinosine 5'-monophosphate <-> H+ + NADH + 6-Thioxanthine 5'-monophosphate  (cytosol)
   Genes: CP136423_1_2411
   KEGG R08240; MetaNetX MNXR95106

Genes: CP136423_1_2411, CP136423_1_2653